# Cardiolipin Biosynthesis CL(18:1(9Z)/22:6(4Z,7Z,10Z,13Z,16Z,19Z)/20:3(11Z,14Z,17Z)/22:6(4Z,7Z,10Z,13Z,16Z,19Z)) (SMP0216359)

Organism: Homo sapiens
Category: Metabolite Pathway / Metabolic

## Summary
Cardiolipin (CL) is an important component of the inner mitochondrial membrane where it constitutes about 20% of the total lipid composition. It is essential for the optimal function of numerous enzymes that are involved in mitochondrial energy metabolism (Wikipedia). Cardiolipin biosynthesis occurs mainly in the mitochondria, but there also exists an alternative synthesis route for CDP-diacylglycerol that takes place in the endoplasmic reticulum. This second route may supplement this pathway. All membrane-localized enzymes are coloured dark green in the image. First, dihydroxyacetone phosphate (or glycerone phosphate) from glycolysis is used by the cytosolic enzyme glycerol-3-phosphate dehydrogenase [NAD(+)] to synthesize sn-glycerol 3-phosphate. Second, the mitochondrial outer membrane enzyme glycerol-3-phosphate acyltransferase esterifies an acyl-group to the sn-1 position of sn-glycerol 3-phosphate to form 1-acyl-sn-glycerol 3-phosphate (lysophosphatidic acid or LPA). Third, the enzyme 1-acyl-sn-glycerol-3-phosphate acyltransferase converts LPA into phosphatidic acid (PA or 1,2-diacyl-sn-glycerol 3-phosphate) by esterifying an acyl-group to the sn-2 position of the glycerol backbone. PA is then transferred to the inner mitochondrial membrane to continue cardiolipin synthesis. Fourth, magnesium-dependent phosphatidate cytidylyltransferase catalyzes the conversion of PA into CDP-diacylglycerol. Fifth, CDP-diacylglycerol--glycerol-3-phosphate 3-phosphatidyltransferase synthesizes phosphatidylglycerophosphate (PGP). Sixth, phosphatidylglycerophosphatase and protein-tyrosine phosphatase dephosphorylates PGP to form phosphatidylglycerol (PG). Last, cardiolipin synthase catalyzes the synthesis of cardiolipin by transferring a phosphatidyl group from a second CDP-diacylglycerol to PG. It requires a divalent metal cation cofactor.

## Proteins
Glycerol-3-phosphate dehydrogenase [NAD(+)], cytoplasmic (GPD1, P21695); 1-Acyl-sn-glycerol-3-phosphate acyltransferase epsilon (AGPAT5, Q9NUQ2); Phosphatidate cytidylyltransferase 2 (CDS2, O95674); CDP-diacylglycerol--glycerol-3-phosphate 3-phosphatidyltransferase, mitochondrial (PGS1, Q32NB8); Phosphatidylglycerophosphatase and protein-tyrosine phosphatase 1 (PTPMT1, Q8WUK0); Cardiolipin synthase (CRLS1, Q9UJA2); Glycerol-3-phosphate acyltransferase

## Genes in the diagram
GPAM

## Metabolites
CDP-DG(18:1(9Z)/22:6(4Z,7Z,10Z,13Z,16Z,19Z)); Coenzyme A; Cytidine monophosphate; Cytidine triphosphate; Dihydroxyacetone phosphate; Docosahexaenoyl-CoA; Glycerol 3-phosphate; Hydrogen Ion; LysoPA(18:1(9Z)/0:0); NAD; NADH; Oleoyl-CoA; PA(18:1(9Z)/22:6(4Z,7Z,10Z,13Z,16Z,19Z)); PG(16:0/16:0); PGP(18:1(9Z)/22:6(4Z,7Z,10Z,13Z,16Z,19Z)); Phosphate; Pyrophosphate; Water

## Reactions among these elements
1. Dihydroxyacetone phosphate + NADH => Glycerol 3-phosphate + NAD; catalysed by Glycerol-3-phosphate dehydrogenase [NAD(+)], cytoplasmic (GPD1)
2. Oleoyl-CoA + Glycerol 3-phosphate => Coenzyme A + LysoPA(18:1(9Z)/0:0); catalysed by Glycerol-3-phosphate acyltransferase (GPAM), glycerol-3-phosphate acyltransferase
3. LysoPA(18:1(9Z)/0:0) + Docosahexaenoyl-CoA => PA(18:1(9Z)/22:6(4Z,7Z,10Z,13Z,16Z,19Z)) + Coenzyme A; catalysed by 1-Acyl-sn-glycerol-3-phosphate acyltransferase epsilon (AGPAT5)
4. Cytidine triphosphate + PA(18:1(9Z)/22:6(4Z,7Z,10Z,13Z,16Z,19Z)) => Pyrophosphate + CDP-DG(18:1(9Z)/22:6(4Z,7Z,10Z,13Z,16Z,19Z)); catalysed by Phosphatidate cytidylyltransferase 2 (CDS2)
5. CDP-DG(18:1(9Z)/22:6(4Z,7Z,10Z,13Z,16Z,19Z)) + Glycerol 3-phosphate => PGP(18:1(9Z)/22:6(4Z,7Z,10Z,13Z,16Z,19Z)) + Cytidine monophosphate; catalysed by CDP-diacylglycerol--glycerol-3-phosphate 3-phosphatidyltransferase, mitochondrial (PGS1)

## References
PMID 16678169, PMID 21173190, PMID 22409430, PMID 18238778, PMID 16460752, PMID 24549054, PMID 7772607, PMID 14702039, PMID 17974005